lane821s003043_bin.1.s (franciscozorrilla/soil_auxo): Membrane Lipid Metabolism
Organism: an organism or community that the file does not name
50 reactions and 10 genes.
The model file names no subsystems; reactions are grouped by the subsystem or pathway that their identifiers have in BiGG, VMH, KEGG or MetaCyc, so a group may be only a fragment of its pathway.

1. 3-cis-2-trans-enoyl-CoA isomerase, EC 5.3.3.8
   Tetradecenoyl-CoA (n-C14:1CoA) ⇌ Trans-Tetradec-2-enoyl-CoA  (cytosol)
   Genes: NODE_10_length_99952_cov_1106_314703_39 or NODE_1_length_1164026_cov_983_242877_460 or NODE_7_length_162255_cov_1109_776283_90

2. Acyl-CoA dehydrogenase (tetradecanoyl-CoA), EC 1.3.3.6, 1.3.8.7, 1.3.8.8, 1.3.8.9, 1.3.99.-, 1.3.99.3
   FAD + Tetradecanoyl-CoA (n-C14:0CoA) ⇌ FADH2 + Trans-Tetradec-2-enoyl-CoA  (cytosol)

3. 3-hydroxyacyl-CoA dehydratase (3-hydroxytetradecanoyl-CoA), EC 4.2.1.17, 4.2.1.74
   (S)-3-Hydroxytetradecanoyl-CoA ⇌ H2O + Trans-Tetradec-2-enoyl-CoA  (cytosol)
   Genes: NODE_10_length_99952_cov_1106_314703_39 or NODE_10_length_99952_cov_1106_314703_54 or NODE_1_length_1164026_cov_983_242877_183 or NODE_1_length_1164026_cov_983_242877_460 or NODE_7_length_162255_cov_1109_776283_90

4. 3-cis-2-trans-enoyl-CoA isomerase, EC 5.3.3.8
   Hexadecenoyl-CoA (n-C16:1CoA) ⇌ Trans-Hexadec-2-enoyl-CoA  (cytosol)
   Genes: NODE_10_length_99952_cov_1106_314703_39 or NODE_1_length_1164026_cov_983_242877_460 or NODE_7_length_162255_cov_1109_776283_90

5. Acyl-CoA dehydrogenase (hexadecanoyl-CoA), EC 1.3.3.6, 1.3.8.7, 1.3.8.8, 1.3.8.9, 1.3.99.-, 1.3.99.3
   FAD + Palmitoyl-CoA (n-C16:0CoA) ⇌ FADH2 + Trans-Hexadec-2-enoyl-CoA  (cytosol)

6. 3-hydroxyacyl-CoA dehydratase (3-hydroxyhexadecanoyl-CoA), EC 4.2.1.17, 4.2.1.74
   (S)-3-Hydroxyhexadecanoyl-CoA ⇌ H2O + Trans-Hexadec-2-enoyl-CoA  (cytosol)
   Genes: NODE_10_length_99952_cov_1106_314703_39 or NODE_10_length_99952_cov_1106_314703_54 or NODE_1_length_1164026_cov_983_242877_183 or NODE_1_length_1164026_cov_983_242877_460 or NODE_7_length_162255_cov_1109_776283_90

7. 3-cis-2-trans-enoyl-CoA isomerase, EC 5.3.3.8
   Octadecenoyl-CoA (n-C18:1CoA) ⇌ Trans-Octadec-2-enoyl-CoA  (cytosol)
   Genes: NODE_10_length_99952_cov_1106_314703_39 or NODE_1_length_1164026_cov_983_242877_460 or NODE_7_length_162255_cov_1109_776283_90

8. 3-hydroxyacyl-CoA dehydratase (3-hydroxyoctadecanoyl-CoA), EC 4.2.1.134, 4.2.1.17
   (S)-3-Hydroxyoctadecanoyl-CoA ⇌ H2O + Trans-Octadec-2-enoyl-CoA  (cytosol)
   Genes: NODE_10_length_99952_cov_1106_314703_39 or NODE_1_length_1164026_cov_983_242877_183 or NODE_1_length_1164026_cov_983_242877_460 or NODE_7_length_162255_cov_1109_776283_90

9. 3-ketoacyl-CoA thiolase
   3-Oxododecanoyl-CoA + CoA → Acetyl-CoA + Decanoyl-CoA (n-C10:0CoA)  (cytosol)
   Genes: NODE_2_length_616176_cov_1010_765517_112

10. Acetyl-CoA C-acetyltransferase, EC 2.3.1.9
   2 Acetyl-CoA ⇌ Acetoacetyl-CoA + CoA  (cytosol)
   Genes: NODE_10_length_99952_cov_1106_314703_38 or NODE_1_length_1164026_cov_983_242877_358 or NODE_2_length_616176_cov_1010_765517_112

11. 3-hydroxyacyl-CoA dehydrogenase (acetoacetyl-CoA), EC 1.1.1.35
   Acetoacetyl-CoA + H+ + NADH ⇌ (S)-3-Hydroxybutanoyl-CoA + NAD+  (cytosol)
   Genes: NODE_10_length_99952_cov_1106_314703_40 or NODE_1_length_1164026_cov_983_242877_183

12. 3-hydroxyacyl-CoA dehydratase (3-hydroxybutanoyl-CoA), EC 4.2.1.150, 4.2.1.17, 4.2.1.55
   (S)-3-Hydroxybutanoyl-CoA ⇌ Crotonoyl-CoA + H2O  (cytosol)
   Genes: NODE_10_length_99952_cov_1106_314703_39 or NODE_1_length_1164026_cov_983_242877_183 or NODE_1_length_1164026_cov_983_242877_460 or NODE_7_length_162255_cov_1109_776283_90

13. 3-hydroxyacyl-CoA dehydrogenase (acetoacetyl-CoA), EC 1.1.1.35
   (S)-3-Hydroxybutanoyl-CoA + NAD+ → Acetoacetyl-CoA + H+ + NADH  (cytosol)
   Genes: NODE_1_length_1164026_cov_983_242877_183

14. 3-ketoacyl-CoA thiolase, EC 2.3.1.9
   Acetoacetyl-CoA + CoA → 2 Acetyl-CoA  (cytosol)
   Genes: NODE_2_length_616176_cov_1010_765517_112

15. Acetyl-CoA C-acyltransferase (butanoyl-CoA) (r), EC 2.3.1.16, 2.3.1.9
   Acetyl-CoA + Butanoyl-CoA ⇌ 3-Oxohexanoyl-CoA + CoA  (cytosol)
   Genes: NODE_2_length_616176_cov_1010_765517_112

16. 3-ketoacyl-CoA thiolase
   3-Oxohexanoyl-CoA + CoA → Acetyl-CoA + Butanoyl-CoA  (cytosol)
   Genes: NODE_2_length_616176_cov_1010_765517_112

17. Acetyl-CoA C-acyltransferase (hexanoyl-CoA) (r), EC 2.3.1.9
   Acetyl-CoA + Hexanoyl-CoA (n-C6:0CoA) ⇌ 3-Oxooctanoyl-CoA + CoA  (cytosol)
   Genes: NODE_2_length_616176_cov_1010_765517_112

18. 3-ketoacyl-CoA thiolase
   3-Oxooctanoyl-CoA + CoA → Acetyl-CoA + Hexanoyl-CoA (n-C6:0CoA)  (cytosol)
   Genes: NODE_2_length_616176_cov_1010_765517_112

19. Acetyl-CoA C-acyltransferase (octanoyl-CoA) (r), EC 2.3.1.16, 2.3.1.9
   Acetyl-CoA + Octanoyl-CoA (n-C8:0CoA) ⇌ 3-Oxodecanoyl-CoA + CoA  (cytosol)
   Genes: NODE_2_length_616176_cov_1010_765517_112

20. 3-ketoacyl-CoA thiolase
   3-Oxodecanoyl-CoA + CoA → Acetyl-CoA + Octanoyl-CoA (n-C8:0CoA)  (cytosol)
   Genes: NODE_2_length_616176_cov_1010_765517_112

21. Acetyl-CoA C-acyltransferase (decanoyl-CoA) (r), EC 2.3.1.9
   Acetyl-CoA + Decanoyl-CoA (n-C10:0CoA) ⇌ 3-Oxododecanoyl-CoA + CoA  (cytosol)
   Genes: NODE_2_length_616176_cov_1010_765517_112

22. 3-hydroxyacyl-CoA dehydrogenase (3-oxododecanoyl-CoA), EC 1.1.1.211, 1.1.1.35
   3-Oxododecanoyl-CoA + H+ + NADH ⇌ (S)-3-Hydroxydodecanoyl-CoA + NAD+  (cytosol)
   Genes: NODE_10_length_99952_cov_1106_314703_40 or NODE_1_length_1164026_cov_983_242877_183

23. 3-hydroxyacyl-CoA dehydratase (3-hydroxydodecanoyl-CoA), EC 4.2.1.17, 4.2.1.74
   (S)-3-Hydroxydodecanoyl-CoA ⇌ Trans-Dodec-2-enoyl-CoA + H2O  (cytosol)
   Genes: NODE_10_length_99952_cov_1106_314703_39 or NODE_1_length_1164026_cov_983_242877_183 or NODE_1_length_1164026_cov_983_242877_460 or NODE_7_length_162255_cov_1109_776283_90

24. 3-hydroxyacyl-CoA dehydrogenase (3-oxododecanoyl-CoA), EC 1.1.1.211, 1.1.1.35
   (S)-3-Hydroxydodecanoyl-CoA + NAD+ → 3-Oxododecanoyl-CoA + H+ + NADH  (cytosol)
   Genes: NODE_1_length_1164026_cov_983_242877_183

25. Acetyl-CoA C-acyltransferase (dodecanoyl-CoA) (r), EC 2.3.1.16, 2.3.1.9
   Acetyl-CoA + Dodecanoyl-CoA (n-C12:0CoA) ⇌ 3-Oxotetradecanoyl-CoA + CoA  (cytosol)
   Genes: NODE_2_length_616176_cov_1010_765517_112

26. 3-ketoacyl-CoA thiolase
   3-Oxotetradecanoyl-CoA + CoA → Acetyl-CoA + Dodecanoyl-CoA (n-C12:0CoA)  (cytosol)
   Genes: NODE_2_length_616176_cov_1010_765517_112

27. Acetyl-CoA C-acyltransferase (tetradecanoyl-CoA) (r), EC 2.3.1.155, 2.3.1.16, 2.3.1.9
   Acetyl-CoA + Tetradecanoyl-CoA (n-C14:0CoA) ⇌ 3-Oxohexadecanoyl-CoA + CoA  (cytosol)
   Genes: NODE_2_length_616176_cov_1010_765517_112

28. 3-ketoacyl-CoA thiolase
   3-Oxohexadecanoyl-CoA + CoA → Acetyl-CoA + Tetradecanoyl-CoA (n-C14:0CoA)  (cytosol)
   Genes: NODE_2_length_616176_cov_1010_765517_112

29. Acetyl-CoA acyltransferase (hexadecanoyl-CoA), (r)
   3-Oxooctadecanoyl-CoA + CoA ⇌ Acetyl-CoA + Palmitoyl-CoA (n-C16:0CoA)  (cytosol)
   Genes: NODE_2_length_616176_cov_1010_765517_112

30. Acetyl-CoA carboxylase, EC 6.4.1.2
   Acetyl-CoA + ATP + Bicarbonate → ADP + H+ + Malonyl CoA + Phosphate  (cytosol)

31. Malonyl-CoA-ACP transacylase, EC 2.3.1.-, 2.3.1.0, 2.3.1.39, 2.3.1.85, 2.3.1.86
   Acyl carrier protein + Malonyl CoA ⇌ CoA + Malonyl-[acyl-carrier protein]  (cytosol)
   Genes: NODE_6_length_164943_cov_907_760132_30

32. Acetyl-CoA C-acyltransferase (3-oxovaleryl-CoA)
   Acetyl-CoA + Propanoyl-CoA ⇌ 3-Ocopentanoyl-CoA + CoA  (cytosol)
   Genes: NODE_2_length_616176_cov_1010_765517_112

33. 3-hydroxyacyl-CoA dehydrogenase (3-hydroxyacyl-CoA dehydrogenase (3-oxovaleryl-CoA))
   3-Ocopentanoyl-CoA + H+ + NADH ⇌ 3-Hydroxypentoyl-CoA + NAD+  (cytosol)
   Genes: NODE_10_length_99952_cov_1106_314703_40

34. 3-hydroxyacyl-CoA dehydratase (3-hydroxypentanoyl-CoA)
   3-Hydroxypentoyl-CoA ⇌ H2O + Pent-2-enoyl-CoA  (cytosol)
   Genes: NODE_10_length_99952_cov_1106_314703_39 or NODE_1_length_1164026_cov_983_242877_460 or NODE_7_length_162255_cov_1109_776283_90

35. 3-hydroxyacyl-CoA dehydrogenase (3-oxohexadecanoyl-CoA), EC 1.1.1.211, 1.1.1.35
   3-Oxohexadecanoyl-CoA + H+ + NADH ⇌ (S)-3-Hydroxyhexadecanoyl-CoA + NAD+  (cytosol)
   Genes: NODE_10_length_99952_cov_1106_314703_40 or NODE_1_length_1164026_cov_983_242877_183

36. 3-hydroxyacyl-CoA dehydrogenase (3-oxohexadecanoyl-CoA), EC 1.1.1.211, 1.1.1.35
   (S)-3-Hydroxyhexadecanoyl-CoA + NAD+ → 3-Oxohexadecanoyl-CoA + H+ + NADH  (cytosol)
   Genes: NODE_1_length_1164026_cov_983_242877_183

37. 3-hydroxyacyl-CoA dehydrogenase (3-oxotetradecanoyl-CoA), EC 1.1.1.211, 1.1.1.35
   3-Oxotetradecanoyl-CoA + H+ + NADH ⇌ (S)-3-Hydroxytetradecanoyl-CoA + NAD+  (cytosol)
   Genes: NODE_10_length_99952_cov_1106_314703_40 or NODE_1_length_1164026_cov_983_242877_183

38. 3-hydroxyacyl-CoA dehydrogenase (3-oxotetradecanoyl-CoA), EC 1.1.1.211, 1.1.1.35
   (S)-3-Hydroxytetradecanoyl-CoA + NAD+ → 3-Oxotetradecanoyl-CoA + H+ + NADH  (cytosol)
   Genes: NODE_1_length_1164026_cov_983_242877_183

39. 3-hydroxyacyl-CoA dehydrogenase (3-oxodecanoyl-CoA), EC 1.1.1.211, 1.1.1.35
   3-Oxodecanoyl-CoA + H+ + NADH ⇌ (S)-3-Hydroxydecanoyl-CoA + NAD+  (cytosol)
   Genes: NODE_10_length_99952_cov_1106_314703_40 or NODE_1_length_1164026_cov_983_242877_183

40. 3-hydroxyacyl-CoA dehydratase (3-hydroxydecanoyl-CoA), EC 4.2.1.17, 4.2.1.74
   (S)-3-Hydroxydecanoyl-CoA ⇌ Trans-Dec-2-enoyl-CoA + H2O  (cytosol)
   Genes: NODE_10_length_99952_cov_1106_314703_39 or NODE_10_length_99952_cov_1106_314703_54 or NODE_1_length_1164026_cov_983_242877_183 or NODE_1_length_1164026_cov_983_242877_460 or NODE_7_length_162255_cov_1109_776283_90

41. 3-hydroxyacyl-CoA dehydrogenase (3-oxodecanoyl-CoA), EC 1.1.1.211, 1.1.1.35
   (S)-3-Hydroxydecanoyl-CoA + NAD+ → 3-Oxodecanoyl-CoA + H+ + NADH  (cytosol)
   Genes: NODE_1_length_1164026_cov_983_242877_183

42. 3-hydroxyacyl-CoA dehydrogenase (3-oxooctanoyl-CoA), EC 1.1.1.211, 1.1.1.35
   3-Oxooctanoyl-CoA + H+ + NADH ⇌ (S)-3-Hydroxyoctanoyl-CoA + NAD+  (cytosol)
   Genes: NODE_10_length_99952_cov_1106_314703_40 or NODE_1_length_1164026_cov_983_242877_183

43. 3-hydroxyacyl-CoA dehydratase (3-hydroxyoctanoyl-CoA), EC 4.2.1.17, 4.2.1.74
   (S)-3-Hydroxyoctanoyl-CoA ⇌ H2O + Trans-Oct-2-enoyl-CoA  (cytosol)
   Genes: NODE_10_length_99952_cov_1106_314703_39 or NODE_10_length_99952_cov_1106_314703_54 or NODE_1_length_1164026_cov_983_242877_183 or NODE_1_length_1164026_cov_983_242877_460 or NODE_7_length_162255_cov_1109_776283_90

44. 3-hydroxyacyl-CoA dehydrogenase (3-oxooctanoyl-CoA), EC 1.1.1.211, 1.1.1.35
   (S)-3-Hydroxyoctanoyl-CoA + NAD+ → 3-Oxooctanoyl-CoA + H+ + NADH  (cytosol)
   Genes: NODE_1_length_1164026_cov_983_242877_183

45. Acyl-CoA dehydrogenase (butanoyl-CoA), EC 1.3.3.6, 1.3.8.1, 1.3.8.7, 1.3.99.-, 1.3.99.3
   Butanoyl-CoA + FAD → Crotonoyl-CoA + FADH2  (cytosol)

46. 3-hydroxyacyl-CoA dehydrogenase (3-oxohexanoyl-CoA), EC 1.1.1.211, 1.1.1.35
   3-Oxohexanoyl-CoA + H+ + NADH ⇌ (S)-3-Hydroxyhexanoyl-CoA + NAD+  (cytosol)
   Genes: NODE_10_length_99952_cov_1106_314703_40 or NODE_1_length_1164026_cov_983_242877_183

47. 3-hydroxyacyl-CoA dehydratase (3-hydroxyhexanoyl-CoA), EC 4.2.1.17, 4.2.1.74
   (S)-3-Hydroxyhexanoyl-CoA ⇌ H2O + Trans-Hex-2-enoyl-CoA  (cytosol)
   Genes: NODE_10_length_99952_cov_1106_314703_39 or NODE_10_length_99952_cov_1106_314703_54 or NODE_1_length_1164026_cov_983_242877_183 or NODE_1_length_1164026_cov_983_242877_460 or NODE_7_length_162255_cov_1109_776283_90

48. 3-hydroxyacyl-CoA dehydrogenase (3-oxohexanoyl-CoA), EC 1.1.1.211, 1.1.1.35
   (S)-3-Hydroxyhexanoyl-CoA + NAD+ → 3-Oxohexanoyl-CoA + H+ + NADH  (cytosol)
   Genes: NODE_1_length_1164026_cov_983_242877_183

49. 3-hydroxyacyl-CoA dehydrogenase (3-oxooctadecanoyl-CoA), peroxisomal, EC 1.1.1.35
   3-Oxooctadecanoyl-CoA + H+ + NADH ⇌ (S)-3-Hydroxyoctadecanoyl-CoA + NAD+  (cytosol)
   Genes: NODE_10_length_99952_cov_1106_314703_40 or NODE_1_length_1164026_cov_983_242877_183

50. 3-hydroxyacyl-CoA dehydrogenase (3-oxooctadecanoyl-CoA), EC 1.1.1.35
   (S)-3-Hydroxyoctadecanoyl-CoA + NAD+ → 3-Oxooctadecanoyl-CoA + H+ + NADH  (cytosol)
   Genes: NODE_1_length_1164026_cov_983_242877_183